Biosynthesis of secondary metabolites - Actinobacillus suis H91-0380 (part 2 of 2)
KEGG pathway asi01110
Organism: Actinobacillus suis H91-0380 (Prokaryotes > Bacteria > other Gammaproteobacteria > Actinobacillus)
The steps and any description are KEGG's general ones. This genome's genes are matched to them by orthology.

Further reactions:
Citrate <=> cis-Aconitate. Citrate <=> cis-Aconitate + H2O (R01325, EC 4.2.1.3). Catalysed by aconitate hydratase 2 / 2-methylisocitrate dehydratase: ASU2_04170.
cis-Aconitate <=> Isocitrate. Isocitrate <=> cis-Aconitate + H2O (R01900, EC 4.2.1.3). Catalysed by aconitate hydratase 2 / 2-methylisocitrate dehydratase: ASU2_04170.
(S)-Malate <=> Oxaloacetate. (S)-Malate + NAD+ <=> Oxaloacetate + NADH + H+ (R00342, EC 1.1.1.37). Catalysed by malate dehydrogenase: ASU2_00285.
L-Arogenate <=> L-Phenylalanine. L-Arogenate <=> L-Phenylalanine + H2O + CO2 (R00691, EC 4.2.1.51). Catalysed by chorismate mutase / prephenate dehydratase: ASU2_01100.
L-Glutamate + L-Cysteine => gamma-L-Glutamyl-L-cysteine. ATP + L-Glutamate + L-Cysteine <=> ADP + Orthophosphate + gamma-L-Glutamyl-L-cysteine (R00894, EC 6.3.2.2). Catalysed by glutamate---cysteine ligase: ASU2_10335.
trans,trans-Farnesyl diphosphate <=> di-trans,poly-cis-Undecaprenyl diphosphate. trans,trans-Farnesyl diphosphate + 8 Isopentenyl diphosphate <=> di-trans,poly-cis-Undecaprenyl diphosphate + 8 Diphosphate (R06447, EC 2.5.1.31). Catalysed by undecaprenyl diphosphate synthase: ASU2_02435.
trans,trans-Farnesyl diphosphate <=> all-trans-Octaprenyl diphosphate. trans,trans-Farnesyl diphosphate + 5 Isopentenyl diphosphate <=> all-trans-Octaprenyl diphosphate + 5 Diphosphate (R09248, EC 2.5.1.90). Catalysed by octaprenyl-diphosphate synthase: ASU2_00070.
Acyl-carrier protein + Malonyl-CoA <=> Malonyl-[acyl-carrier protein]. Malonyl-CoA + Acyl-carrier protein <=> CoA + Malonyl-[acyl-carrier protein] (R01626, EC 2.3.1.39). Catalysed by [acyl-carrier-protein] S-malonyltransferase: ASU2_00060.
Acetyl-CoA <=> Malonyl-CoA. ATP + Acetyl-CoA + HCO3- <=> ADP + Orthophosphate + Malonyl-CoA (R00742, EC 6.4.1.2). Catalysed by acetyl-CoA carboxylase, biotin carboxylase subunit: ASU2_07865; acetyl-CoA carboxylase carboxyl transferase subunit alpha: ASU2_08675; acetyl-CoA carboxylase carboxyl transferase subunit beta: ASU2_03905; acetyl-CoA carboxylase biotin carboxyl carrier protein: ASU2_07860.
Acetaldehyde <=> Acetate. Acetaldehyde + NAD+ + H2O <=> Acetate + NADH + H+ (R00710, EC 1.2.1.3). Catalysed by aldehyde dehydrogenase (NAD+): ASU2_07695, ASU2_11155.
Propanoyl-CoA + Acetyl-CoA <=> 2-Methylacetoacetyl-CoA. Propanoyl-CoA + Acetyl-CoA <=> CoA + 2-Methylacetoacetyl-CoA (R00927, EC 2.3.1.16). Catalysed by acetyl-CoA acyltransferase: ASU2_05245.
Malonyl-CoA <=> Dodecanoyl-[acyl-carrier protein]. Malonyl-CoA + Acetyl-CoA <=> Dodecanoyl-[acyl-carrier protein] (R11671). Catalysed by 3-oxoacyl-[acyl-carrier protein] reductase: fabG (ASU2_00055), fabG (ASU2_09620); enoyl-[acyl-carrier protein] reductase I: ASU2_03305; [acyl-carrier-protein] S-malonyltransferase: ASU2_00060.
L-Aspartate <=> Oxaloacetate. L-Aspartate + 2-Oxoglutarate <=> Oxaloacetate + L-Glutamate (R00355, EC 2.6.1.1). Catalysed by aspartate aminotransferase: ASU2_03740.
Oxaloacetate <=> Phosphoenolpyruvate. ATP + Oxaloacetate <=> ADP + Phosphoenolpyruvate + CO2 (R00341, EC 4.1.1.49). Catalysed by phosphoenolpyruvate carboxykinase (ATP): ASU2_02955.
Phosphoenolpyruvate + Glycerone <=> Pyruvate + Glycerone phosphate (R01012, EC 2.7.1.121). Catalysed by phosphoenolpyruvate---glycerone phosphotransferase subunit DhaK: ASU2_06765.
Pyruvate <=> Phosphoenolpyruvate. ATP + Pyruvate + H2O <=> AMP + Phosphoenolpyruvate + Orthophosphate (R00199, EC 2.7.9.2). Catalysed by pyruvate, water dikinase: ASU2_08225.
Pyruvate <=> Phosphoenolpyruvate. ATP + Pyruvate <=> ADP + Phosphoenolpyruvate (R00200, EC 2.7.1.40). Catalysed by pyruvate kinase: ASU2_06045.
Pyruvate <=> Acetyl-CoA. Pyruvate + CoA + NAD+ <=> Acetyl-CoA + CO2 + NADH + H+ (R00209, EC 1.2.1.104). Catalysed by pyruvate dehydrogenase E1 component: aceE (ASU2_03105); dihydrolipoyl dehydrogenase: ASU2_03115; pyruvate dehydrogenase E2 component (dihydrolipoyllysine-residue acetyltransferase): aceF (ASU2_03110).
4-Coumarate <=> 4-Hydroxystyrene. 4-Coumarate <=> 4-Hydroxystyrene + CO2 (R02952, EC 4.1.1.102). Catalysed by flavin prenyltransferase: ASU2_03420.
L-Tyrosine <=> 3-(4-Hydroxyphenyl)pyruvate. L-Tyrosine + 2-Oxoglutarate <=> 3-(4-Hydroxyphenyl)pyruvate + L-Glutamate (R00734, EC 2.6.1.1, 2.6.1.9). Catalysed by aspartate aminotransferase: ASU2_03740; histidinol-phosphate aminotransferase: ASU2_03560, ASU2_11210.
Dimethylallyl diphosphate <=> tRNA containing 6-isopentenyladenosine. Dimethylallyl diphosphate + tRNA adenine <=> Diphosphate + tRNA containing 6-isopentenyladenosine (R01122, EC 2.5.1.75). Catalysed by tRNA dimethylallyltransferase: miaA (ASU2_07400).
Dimethylallyl diphosphate <=> 1-Hydroxy-2-methyl-2-butenyl 4-diphosphate. Dimethylallyl diphosphate + 2 Oxidized ferredoxin + H2O <=> 1-Hydroxy-2-methyl-2-butenyl 4-diphosphate + 2 Reduced ferredoxin + 2 H+ (R08210, EC 1.17.7.4). Catalysed by 4-hydroxy-3-methylbut-2-en-1-yl diphosphate reductase: ispH.
Menaquinone <=> Menaquinol. Menaquinone + H+ + NADH <=> Menaquinol + NAD+ (R02964, EC 1.6.5.2). Catalysed by NAD(P)H dehydrogenase (quinone): ASU2_10265.
Phylloquinol <=> Phylloquinone. Phylloquinone + NADH + H+ <=> Phylloquinol + NAD+ (R03816, EC 1.6.5.2). Catalysed by NAD(P)H dehydrogenase (quinone): ASU2_10265.
L-Valine <=> 3-Methyl-2-oxobutanoic acid. L-Valine + Pyruvate <=> 3-Methyl-2-oxobutanoic acid + L-Alanine (R01215, EC 2.6.1.66). Catalysed by alanine-synthesizing transaminase: ASU2_01155.
2-Oxoglutarate <=> Succinyl-CoA. 2-Oxoglutarate + CoA + NAD+ <=> Succinyl-CoA + CO2 + NADH + H+ (R08549, EC 1.2.1.105). Catalysed by 2-oxoglutarate dehydrogenase E1 component: sucA (ASU2_02980); dihydrolipoyl dehydrogenase: ASU2_03115; 2-oxoglutarate dehydrogenase E2 component (dihydrolipoamide succinyltransferase): ASU2_02975.
L-Glutamate <=> L-Glutamyl 5-phosphate. ATP + L-Glutamate <=> ADP + L-Glutamyl 5-phosphate (R00239, EC 2.7.2.11). Catalysed by glutamate 5-kinase: ASU2_05230.
L-Glutamate <=> N-Acetyl-L-glutamate. Acetyl-CoA + L-Glutamate <=> CoA + N-Acetyl-L-glutamate (R00259, EC 2.3.1.1). Catalysed by amino-acid N-acetyltransferase: ASU2_03570.
N-Acetyl-L-glutamate <=> N-Acetyl-L-glutamate 5-phosphate. ATP + N-Acetyl-L-glutamate <=> ADP + N-Acetyl-L-glutamate 5-phosphate (R02649, EC 2.7.2.8). Catalysed by acetylglutamate kinase: ASU2_01255.
L-Glutamate + L-Aspartate 4-semialdehyde <=> 2-Oxoglutarate + L-2,4-Diaminobutanoate (R06977, EC 2.6.1.76). Catalysed by diaminobutyrate-2-oxoglutarate transaminase: ASU2_07340.
Links L-2,4-Diaminobutanoate and 1,3-Diaminopropane. L-2,4-Diaminobutanoate <=> 1,3-Diaminopropane + CO2 (R07650, EC 4.1.1.86). Catalysed by L-2,4-diaminobutyrate decarboxylase: ASU2_07335.
Uroporphyrinogen I <=> Coproporphyrinogen I. Uroporphyrinogen I <=> Coproporphyrinogen I + 4 CO2 (R04972, EC 4.1.1.37). Catalysed by uroporphyrinogen decarboxylase: hemE.
Heme <=> Biliverdin-IX-delta. Heme + 3 Reduced acceptor + 3 Oxygen <=> Biliverdin-IX-delta + CO + Fe2+ + 3 Acceptor + 3 H2O (R11816, EC 1.14.99.58). Catalysed by heme oxygenase (biliverdin-IX-beta and delta-forming): ASU2_01090.
3-Phospho-D-glycerate <=> 3-Phospho-D-glyceroyl phosphate. ATP + 3-Phospho-D-glycerate <=> ADP + 3-Phospho-D-glyceroyl phosphate (R01512, EC 2.7.2.3). Catalysed by phosphoglycerate kinase: pgk (ASU2_00575).
3-Phospho-D-glycerate <=> 3-Phosphonooxypyruvate. 3-Phospho-D-glycerate + NAD+ <=> 3-Phosphonooxypyruvate + NADH + H+ (R01513, EC 1.1.1.95). Catalysed by D-3-phosphoglycerate dehydrogenase / 2-oxoglutarate reductase: ASU2_10435.
L-Serine <=> Pyruvate. L-Serine <=> Pyruvate + Ammonia (R00220, EC 4.3.1.17, 4.3.1.19). Catalysed by L-serine dehydratase: ASU2_04930; threonine dehydratase: ASU2_10420.
L-Serine <=> O-Phospho-L-serine. O-Phospho-L-serine + H2O <=> L-Serine + Orthophosphate (R00582, EC 3.1.3.3). Catalysed by phosphoserine phosphatase: ASU2_00690.
O-Phospho-L-serine <=> 3-Phosphonooxypyruvate. O-Phospho-L-serine + 2-Oxoglutarate <=> 3-Phosphonooxypyruvate + L-Glutamate (R04173, EC 2.6.1.52). Catalysed by phosphoserine aminotransferase: ASU2_03555.
L-Cystathionine <=> L-Homocysteine. L-Cystathionine + H2O <=> L-Homocysteine + Ammonia + Pyruvate (R01286, EC 4.4.1.13). Catalysed by cysteine-S-conjugate beta-lyase: ASU2_01725.
2-(2'-Methylthio)ethylmalic acid <=> 3-(2'-Methylthio)ethylmalic acid (R08620, EC 4.2.1.170). Catalysed by 3-isopropylmalate/(R)-2-methylmalate dehydratase large subunit: ASU2_06425.
2-Oxo-5-methylthiopentanoic acid <=> Homomethionine. 2-Oxo-5-methylthiopentanoic acid + L-Amino acid <=> Homomethionine + 2-Oxo acid (R08622, EC 2.6.1.-). Catalysed by branched-chain amino acid aminotransferase: ASU2_06820.
L-Homocysteine <=> L-Methionine. 5-Methyltetrahydropteroyltri-L-glutamate + L-Homocysteine <=> Tetrahydropteroyltri-L-glutamate + L-Methionine (R04405, EC 2.1.1.14). Catalysed by 5-methyltetrahydropteroyltriglutamate--homocysteine methyltransferase: ASU2_00930.
D-Glycerate <=> 2-Phospho-D-glycerate. D-Glycerate + ATP <=> 2-Phospho-D-glycerate + ADP (R08572, EC 2.7.1.165). Catalysed by glycerate 2-kinase: ASU2_06405.
2-Phospho-D-glycerate <=> Phosphoenolpyruvate. 2-Phospho-D-glycerate <=> Phosphoenolpyruvate + H2O (R00658, EC 4.2.1.11). Catalysed by enolase 1/2/3: eno (ASU2_05910).
2-Phospho-D-glycerate <=> 3-Phospho-D-glycerate (R01518, EC 5.4.2.11). Catalysed by 2,3-bisphosphoglycerate-dependent phosphoglycerate mutase: gpmA (ASU2_04830).
Ammonia <=> Carbamoyl phosphate. ATP + Ammonia + HCO3- <=> ADP + Carbamoyl phosphate + H2O (R00150, EC 2.7.2.2). Catalysed by carbamate kinase: ASU2_07175.
L-Proline <=> (S)-1-Pyrroline-5-carboxylate. L-Proline + NAD+ <=> (S)-1-Pyrroline-5-carboxylate + NADH + H+ (R01248, EC 1.5.1.2). Catalysed by pyrroline-5-carboxylate reductase: ASU2_06305.
L-Proline <=> (S)-1-Pyrroline-5-carboxylate. L-Proline + NADP+ <=> (S)-1-Pyrroline-5-carboxylate + NADPH + H+ (R01251, EC 1.5.1.2). Catalysed by pyrroline-5-carboxylate reductase: ASU2_06305.
L-Proline <=> (S)-1-Pyrroline-5-carboxylate. L-Proline + Quinone <=> (S)-1-Pyrroline-5-carboxylate + Hydroquinone (R01253, EC 1.5.5.2). Catalysed by RHH-type transcriptional regulator, proline utilization regulon repressor / proline dehydrogenase / delta 1-pyrroline-5-carboxylate dehydrogenase: ASU2_06595.
ATP + Glycerol <=> ADP + sn-Glycerol 3-phosphate (R00847, EC 2.7.1.30). Catalysed by glycerol kinase: glpK (ASU2_02395).
Links D-Glyceraldehyde and D-Glycerate. D-Glyceraldehyde + NAD+ + H2O <=> D-Glycerate + NADH + H+ (R01752, EC 1.2.1.3). Catalysed by aldehyde dehydrogenase (NAD+): ASU2_07695, ASU2_11155.
CDP-diacylglycerol <=> Phosphatidylserine. CDP-diacylglycerol + L-Serine <=> CMP + Phosphatidylserine (R01800, EC 2.7.8.8). Catalysed by CDP-diacylglycerol---serine O-phosphatidyltransferase: pssA (ASU2_06970).
Phosphatidylserine <=> Phosphatidylethanolamine. Phosphatidylserine <=> Phosphatidylethanolamine + CO2 (R02055, EC 4.1.1.65). Catalysed by phosphatidylserine decarboxylase: psd (ASU2_10340).
Phosphatidate <=> CDP-diacylglycerol. CTP + Phosphatidate <=> Diphosphate + CDP-diacylglycerol (R01799, EC 2.7.7.41). Catalysed by phosphatidate cytidylyltransferase: ASU2_02430.
Phosphatidate <=> 1-Acyl-sn-glycerol 3-phosphate. Phosphatidate + CoA <=> 1-Acyl-sn-glycerol 3-phosphate + Acyl-CoA (R02241, EC 2.3.1.51). Catalysed by 1-acyl-sn-glycerol-3-phosphate acyltransferase: ASU2_08665.
1,2-Diacyl-sn-glycerol <=> Phosphatidate. ATP + 1,2-Diacyl-sn-glycerol <=> ADP + Phosphatidate (R02240, EC 2.7.1.107). Catalysed by diacylglycerol kinase (ATP): ASU2_03135.
ADP <=> ATP. ATP + NDP <=> ADP + Nucleoside triphosphate (R00331, EC 2.7.4.6). Catalysed by nucleoside-diphosphate kinase: ndk (ASU2_02240).
L-Glutamate 5-semialdehyde <=> L-Glutamyl 5-phosphate. L-Glutamate 5-semialdehyde + Orthophosphate + NADP+ <=> L-Glutamyl 5-phosphate + NADPH + H+ (R03313, EC 1.2.1.41). Catalysed by glutamate-5-semialdehyde dehydrogenase: proA (ASU2_07430).
N-Acetyl-L-glutamate 5-semialdehyde <=> N-Acetyl-L-glutamate 5-phosphate. N-Acetyl-L-glutamate 5-semialdehyde + Orthophosphate + NADP+ <=> N-Acetyl-L-glutamate 5-phosphate + NADPH + H+ (R03443, EC 1.2.1.38). Catalysed by N-acetyl-gamma-glutamyl-phosphate reductase: ASU2_01250.
sn-Glycerol 3-phosphate <=> Glycerone phosphate. sn-Glycerol 3-phosphate + NAD+ <=> Glycerone phosphate + NADH + H+ (R00842, EC 1.1.1.94). Catalysed by glycerol-3-phosphate dehydrogenase (NAD(P)+): gpsA (ASU2_10520).
sn-Glycerol 3-phosphate <=> Glycerone phosphate. sn-Glycerol 3-phosphate + NADP+ <=> Glycerone phosphate + NADPH + H+ (R00844, EC 1.1.1.94). Catalysed by glycerol-3-phosphate dehydrogenase (NAD(P)+): gpsA.
sn-Glycerol 3-phosphate <=> Glycerone phosphate. sn-Glycerol 3-phosphate + FAD <=> Glycerone phosphate + FADH2 (R00848, EC 1.1.5.3). Catalysed by glycerol-3-phosphate dehydrogenase: glpA (ASU2_05100); glycerol-3-phosphate dehydrogenase subunit B: ASU2_05095; glycerol-3-phosphate dehydrogenase subunit C: glpC (ASU2_05090).
sn-Glycerol 3-phosphate <=> 1-Acyl-sn-glycerol 3-phosphate. sn-Glycerol 3-phosphate + Acyl-CoA <=> 1-Acyl-sn-glycerol 3-phosphate + CoA (R00851, EC 2.3.1.15). Catalysed by glycerol-3-phosphate O-acyltransferase: ASU2_05880.
sn-Glycerol 3-phosphate <=> 1-Acyl-sn-glycerol 3-phosphate. Acyl phosphate + sn-Glycerol 3-phosphate <=> 1-Acyl-sn-glycerol 3-phosphate + Orthophosphate (R12241, EC 2.3.1.275). Catalysed by acyl phosphate:glycerol-3-phosphate acyltransferase: ASU2_00120.
D-Ribulose 5-phosphate <=> D-Xylulose 5-phosphate (R01529, EC 5.1.3.1). Catalysed by ribulose-phosphate 3-epimerase: ASU2_08265.
2-Polyprenyl-6-methoxyphenol <=> 2-Polyprenyl-6-methoxy-1,4-benzoquinone. 2-Polyprenyl-6-methoxyphenol + Oxygen <=> 2-Polyprenyl-6-methoxy-1,4-benzoquinone + H2O (R08773, EC 1.14.13.-). Catalysed by 2-octaprenyl-6-methoxyphenol hydroxylase: ASU2_05345.
2-Polyprenyl-6-methoxy-1,4-benzoquinone <=> 2-Polyprenyl-3-methyl-6-methoxy-1,4-benzoquinone. 2-Polyprenyl-6-methoxy-1,4-benzoquinone + S-Adenosyl-L-methionine <=> 2-Polyprenyl-3-methyl-6-methoxy-1,4-benzoquinone + S-Adenosyl-L-homocysteine (R08774). Catalysed by demethylmenaquinone methyltransferase / 2-methoxy-6-polyprenyl-1,4-benzoquinol methylase: ASU2_07315.
2-Polyprenyl-3-methyl-6-methoxy-1,4-benzoquinone <=> 2-Polyprenyl-3-methyl-5-hydroxy-6-methoxy-1,4-benzoquinone. 2-Polyprenyl-3-methyl-6-methoxy-1,4-benzoquinone + Reduced acceptor + Oxygen <=> 2-Polyprenyl-3-methyl-5-hydroxy-6-methoxy-1,4-benzoquinone + Acceptor + H2O (R08775, EC 1.14.13.-). Catalysed by 3-demethoxyubiquinol 3-hydroxylase: ASU2_09805.
D-Fructose 6-phosphate <=> D-Fructose 1,6-bisphosphate. ATP + D-Fructose 6-phosphate <=> ADP + D-Fructose 1,6-bisphosphate (R00756, EC 2.7.1.11). Catalysed by 6-phosphofructokinase 1: ASU2_05965.
D-Fructose 1,6-bisphosphate <=> Glycerone phosphate + D-Glyceraldehyde 3-phosphate (R01068, EC 4.1.2.13). Catalysed by fructose-bisphosphate aldolase, class II: ASU2_00580.
D-Glyceraldehyde 3-phosphate <=> Glycerone phosphate (R01015, EC 5.3.1.1). Catalysed by triosephosphate isomerase (TIM): tpiA (ASU2_07545).
D-Glyceraldehyde 3-phosphate <=> 3-Phospho-D-glyceroyl phosphate. D-Glyceraldehyde 3-phosphate + Orthophosphate + NAD+ <=> 3-Phospho-D-glyceroyl phosphate + NADH + H+ (R01061, EC 1.2.1.12). Catalysed by glyceraldehyde 3-phosphate dehydrogenase (phosphorylating): gapA (ASU2_02905).
D-Glyceraldehyde 3-phosphate + D-Fructose 6-phosphate <=> D-Erythrose 4-phosphate + D-Xylulose 5-phosphate. D-Fructose 6-phosphate + D-Glyceraldehyde 3-phosphate <=> D-Erythrose 4-phosphate + D-Xylulose 5-phosphate (R01067, EC 2.2.1.1). Catalysed by transketolase: ASU2_01750.
D-Glyceraldehyde 3-phosphate + Sedoheptulose 7-phosphate <=> D-Xylulose 5-phosphate + D-Ribose 5-phosphate. Sedoheptulose 7-phosphate + D-Glyceraldehyde 3-phosphate <=> D-Ribose 5-phosphate + D-Xylulose 5-phosphate (R01641, EC 2.2.1.1). Catalysed by transketolase: ASU2_01750.
D-Ribose 5-phosphate <=> 5-Phospho-alpha-D-ribose 1-diphosphate. ATP + D-Ribose 5-phosphate <=> AMP + 5-Phospho-alpha-D-ribose 1-diphosphate (R01049, EC 2.7.6.1). Catalysed by ribose-phosphate pyrophosphokinase: ASU2_03095.
D-Ribose 5-phosphate <=> D-Ribulose 5-phosphate (R01056, EC 5.3.1.6). Catalysed by ribose 5-phosphate isomerase A: ASU2_10430.
D-Glyceraldehyde 3-phosphate + Sedoheptulose 7-phosphate <=> D-Erythrose 4-phosphate + D-Fructose 6-phosphate. Sedoheptulose 7-phosphate + D-Glyceraldehyde 3-phosphate <=> D-Erythrose 4-phosphate + D-Fructose 6-phosphate (R08575, EC 2.2.1.2). Catalysed by transaldolase: ASU2_06865.
D-Fructose 6-phosphate <=> D-Fructose 1,6-bisphosphate. D-Fructose 1,6-bisphosphate + H2O <=> D-Fructose 6-phosphate + Orthophosphate (R00762, EC 3.1.3.11). Catalysed by fructose-1,6-bisphosphatase II: glpX (ASU2_03940); fructose-1,6-bisphosphatase I: ASU2_10795.
2-Oxoadipate <=> Glutaryl-CoA. 2-Oxoadipate + CoA + NAD+ <=> Glutaryl-CoA + CO2 + NADH + H+ (R01933, EC 1.2.1.-). Catalysed by dihydrolipoyl dehydrogenase: ASU2_03115; 2-oxoglutarate dehydrogenase E2 component (dihydrolipoamide succinyltransferase): ASU2_02975.
Indole <=> L-Tryptophan. L-Serine + Indole <=> L-Tryptophan + H2O (R00674, EC 4.2.1.20). Catalysed by tryptophan synthase alpha chain: trpA; tryptophan synthase beta chain: ASU2_03050.
Prephenate <=> 3-(4-Hydroxyphenyl)pyruvate. Prephenate + NAD+ <=> 3-(4-Hydroxyphenyl)pyruvate + CO2 + NADH + H+ (R01728, EC 1.3.1.12). Catalysed by chorismate mutase / prephenate dehydrogenase: tyrA.
Isocitrate <=> Oxalosuccinate. Isocitrate + NADP+ <=> Oxalosuccinate + NADPH + H+ (R01899, EC 1.1.1.42). Catalysed by isocitrate dehydrogenase: ASU2_03665.
Oxalosuccinate <=> 2-Oxoglutarate. Oxalosuccinate <=> 2-Oxoglutarate + CO2 (R00268, EC 1.1.1.42). Catalysed by isocitrate dehydrogenase: ASU2_03665.
(S)-Malate <=> Oxaloacetate. (S)-Malate + Quinone <=> Oxaloacetate + Hydroquinone (R00361, EC 1.1.5.4). Catalysed by malate dehydrogenase (quinone): ASU2_08915.
(S)-Malate <=> Fumarate. (S)-Malate <=> Fumarate + H2O (R01082, EC 4.2.1.2). Catalysed by fumarate hydratase, class II: fumC (ASU2_08630).
alpha-D-Glucose 6-phosphate <=> beta-D-Glucose 6-phosphate (R02739, EC 5.1.3.15, 5.3.1.9). Catalysed by glucose-6-phosphate 1-epimerase: ASU2_07585; glucose-6-phosphate isomerase: pgi (ASU2_06165).
beta-D-Glucose 6-phosphate <=> D-Glucono-1,5-lactone 6-phosphate. beta-D-Glucose 6-phosphate + NADP+ <=> D-Glucono-1,5-lactone 6-phosphate + NADPH + H+ (R02736, EC 1.1.1.363, 1.1.1.49). Catalysed by glucose-6-phosphate 1-dehydrogenase: ASU2_00150.
D-Glucono-1,5-lactone 6-phosphate <=> 6-Phospho-D-gluconate. D-Glucono-1,5-lactone 6-phosphate + H2O <=> 6-Phospho-D-gluconate (R02035, EC 3.1.1.31). Catalysed by 6-phosphogluconolactonase: ASU2_00155.
6-Phospho-D-gluconate <=> D-Ribulose 5-phosphate. 6-Phospho-D-gluconate + NADP+ <=> D-Ribulose 5-phosphate + CO2 + NADPH + H+ (R01528, EC 1.1.1.44). Catalysed by 6-phosphogluconate dehydrogenase: ASU2_00185.
6-Phospho-D-gluconate <=> D-Ribulose 5-phosphate. 6-Phospho-D-gluconate + NAD+ <=> D-Ribulose 5-phosphate + CO2 + NADH + H+ (R10221, EC 1.1.1.343). Catalysed by 6-phosphogluconate dehydrogenase: ASU2_00185.
beta-D-Glucose 6-phosphate <=> D-Glucono-1,5-lactone 6-phosphate. beta-D-Glucose 6-phosphate + NAD+ <=> D-Glucono-1,5-lactone 6-phosphate + NADH + H+ (R10907, EC 1.1.1.363). Catalysed by glucose-6-phosphate 1-dehydrogenase: ASU2_00150.
alpha-D-Glucose 6-phosphate <=> beta-D-Fructose 6-phosphate (R02740, EC 5.3.1.9). Catalysed by glucose-6-phosphate isomerase: pgi.
alpha-D-Glucose 6-phosphate <=> D-Fructose 6-phosphate (R13199, EC 5.3.1.9). Catalysed by glucose-6-phosphate isomerase: pgi.
D-Glucono-1,5-lactone <=> D-Gluconic acid. D-Glucono-1,5-lactone + H2O <=> D-Gluconic acid (R01519, EC 3.1.1.17). Catalysed by gluconolactonase: ASU2_09995.
D-Gluconic acid <=> 6-Phospho-D-gluconate. ATP + D-Gluconic acid <=> ADP + 6-Phospho-D-gluconate (R01737, EC 2.7.1.12). Catalysed by gluconokinase: ASU2_09270.
D-Glucose 6-phosphate <=> D-Fructose 6-phosphate (R00771, EC 5.3.1.9). Catalysed by glucose-6-phosphate isomerase: pgi.
1D-myo-Inositol 3-phosphate <=> myo-Inositol. 1D-myo-Inositol 3-phosphate + H2O <=> myo-Inositol + Orthophosphate (R01187, EC 3.1.3.25). Catalysed by myo-inositol-1(or 4)-monophosphatase: ASU2_06085.
Starch <=> D-Glucose 1-phosphate. Starch + Orthophosphate <=> Amylose + D-Glucose 1-phosphate (R02111, EC 2.4.1.1). Catalysed by glycogen phosphorylase: ASU2_00675, ASU2_02235; 4-alpha-glucanotransferase: malQ (ASU2_00635).
L-Homoserine <=> O-Succinyl-L-homoserine. Succinyl-CoA + L-Homoserine <=> CoA + O-Succinyl-L-homoserine (R01777, EC 2.3.1.46). Catalysed by homoserine O-acetyltransferase/O-succinyltransferase: metX (ASU2_04755).
O-Succinyl-L-homoserine <=> Succinate + L-Cystathionine. O-Succinyl-L-homoserine + L-Cysteine <=> L-Cystathionine + Succinate (R03260, EC 2.5.1.48). Catalysed by cystathionine gamma-synthase: ASU2_03640.
Succinate <=> Succinyl-CoA. ATP + Succinate + CoA <=> ADP + Orthophosphate + Succinyl-CoA (R00405, EC 6.2.1.5). Catalysed by succinyl-CoA synthetase alpha subunit: ASU2_02960; succinyl-CoA synthetase beta subunit: sucC (ASU2_02965).
Succinate <=> Fumarate. Quinone + Succinate <=> Hydroquinone + Fumarate (R02164, EC 1.3.5.1). Catalysed by succinate dehydrogenase flavoprotein subunit: ASU2_10245; succinate dehydrogenase iron-sulfur subunit: ASU2_10250; succinate dehydrogenase subunit C: ASU2_10255; succinate dehydrogenase subunit D: ASU2_10260.
L-Threonine <=> 2-Oxobutanoate. L-Threonine <=> 2-Oxobutanoate + Ammonia (R00996, EC 4.3.1.19). Catalysed by threonine dehydratase: ASU2_10420.
Fe-coproporphyrin III <=> Coproporphyrin III. Fe-coproporphyrin III + 2 H+ <=> Coproporphyrin III + Fe2+ (R11329, EC 4.99.1.9). Catalysed by protoporphyrin/coproporphyrin ferrochelatase: ASU2_07500.
Aminofructose 6-phosphate <=> Iminoerythrose 4-phosphate. Aminofructose 6-phosphate + D-Ribose 5-phosphate <=> Iminoerythrose 4-phosphate + Sedoheptulose 7-phosphate (R06590, EC 2.2.1.1). Catalysed by transketolase: ASU2_01750.
AMP <=> ADP. ATP + AMP <=> 2 ADP (R00127, EC 2.7.4.3). Catalysed by adenylate kinase: adk (ASU2_00275).
IMP <=> 1-(5'-Phosphoribosyl)-5-formamido-4-imidazolecarboxamide. IMP + H2O <=> 1-(5'-Phosphoribosyl)-5-formamido-4-imidazolecarboxamide (R01127, EC 3.5.4.10). Catalysed by phosphoribosylaminoimidazolecarboxamide formyltransferase / IMP cyclohydrolase: purH (ASU2_01865).
IMP <=> Xanthosine 5'-phosphate. IMP + NAD+ + H2O <=> Xanthosine 5'-phosphate + NADH + H+ (R01130, EC 1.1.1.205). Catalysed by IMP dehydrogenase: ASU2_04085.
Xanthosine 5'-phosphate <=> Xanthine. Xanthosine 5'-phosphate + Diphosphate <=> Xanthine + 5-Phospho-alpha-D-ribose 1-diphosphate (R02142, EC 2.4.2.22, 2.4.2.8). Catalysed by hypoxanthine phosphoribosyltransferase: ASU2_03645; xanthine phosphoribosyltransferase: ASU2_01315.
Xanthosine 5'-phosphate <=> Xanthosine. Xanthosine 5'-phosphate + H2O <=> Xanthosine + Orthophosphate (R02719, EC 3.1.3.5). Catalysed by 5'/3'-nucleotidase: surE (ASU2_07535); 5'-nucleotidase / UDP-sugar diphosphatase: ushA (ASU2_03130).
Xanthosine <=> Xanthine. Xanthosine + Orthophosphate <=> Xanthine + alpha-D-Ribose 1-phosphate (R02297, EC 2.4.2.1). Catalysed by purine-nucleoside phosphorylase: deoD (ASU2_01245).
L-Asparagine <=> L-Aspartate. ATP + L-Aspartate + Ammonia <=> AMP + Diphosphate + L-Asparagine (R00483, EC 6.3.1.1). Catalysed by aspartate--ammonia ligase: ASU2_08165.
L-Asparagine <=> L-Aspartate. L-Asparagine + H2O <=> L-Aspartate + Ammonia (R00485, EC 3.5.1.1). Catalysed by L-asparaginase: ASU2_03750, ansB (ASU2_06450).
Sulfate <=> Adenylyl sulfate. ATP + Sulfate <=> Diphosphate + Adenylyl sulfate (R00529, EC 2.7.7.4). Catalysed by sulfate adenylyltransferase subunit 1: ASU2_07610; sulfate adenylyltransferase subunit 2: ASU2_07615.
N-Acetylornithine <=> L-Ornithine. N-Acetylornithine + H2O <=> Acetate + L-Ornithine (R00669, EC 3.5.1.16). Catalysed by acetylornithine deacetylase: ASU2_05730.
Ethanol <=> Acetaldehyde. Ethanol + NADP+ <=> Acetaldehyde + NADPH + H+ (R00746, EC 1.1.1.2). Catalysed by alcohol dehydrogenase (NADP+): ASU2_08765.
Ethanol <=> Acetaldehyde. Ethanol + NAD+ <=> Acetaldehyde + NADH + H+ (R00754, EC 1.1.1.1). Catalysed by S-(hydroxymethyl)glutathione dehydrogenase / alcohol dehydrogenase: ASU2_10855; acetaldehyde dehydrogenase / alcohol dehydrogenase: ASU2_01515; alcohol dehydrogenase, propanol-preferring: ASU2_07405.
5-Phosphoribosylamine <=> 5-Phospho-alpha-D-ribose 1-diphosphate. 5-Phosphoribosylamine + Diphosphate + L-Glutamate <=> L-Glutamine + 5-Phospho-alpha-D-ribose 1-diphosphate + H2O (R01072, EC 2.4.2.14). Catalysed by amidophosphoribosyltransferase: ASU2_02490.
L-Leucine <=> 4-Methyl-2-oxopentanoate. L-Leucine + 2-Oxoglutarate <=> 4-Methyl-2-oxopentanoate + L-Glutamate (R01090, EC 2.6.1.42). Catalysed by branched-chain amino acid aminotransferase: ASU2_06820.
alpha-D-Glucose <=> beta-D-Glucose (R01602, EC 5.1.3.3). Catalysed by aldose 1-epimerase: ASU2_01580.
(S)-3-Hydroxybutanoyl-CoA <=> Acetoacetyl-CoA. (S)-3-Hydroxybutanoyl-CoA + NAD+ <=> Acetoacetyl-CoA + NADH + H+ (R01975, EC 1.1.1.35). Catalysed by 3-hydroxyacyl-CoA dehydrogenase / enoyl-CoA hydratase / 3-hydroxybutyryl-CoA epimerase: ASU2_05250.
N-Acetylornithine <=> N-Acetyl-L-glutamate 5-semialdehyde. N-Acetylornithine + 2-Oxoglutarate <=> N-Acetyl-L-glutamate 5-semialdehyde + L-Glutamate (R02283, EC 2.6.1.11). Catalysed by acetylornithine/N-succinyldiaminopimelate aminotransferase: ASU2_01260.
(S)-3-Hydroxybutanoyl-CoA <=> Crotonoyl-CoA. (S)-3-Hydroxybutanoyl-CoA <=> Crotonoyl-CoA + H2O (R03026, EC 4.2.1.17). Catalysed by 3-hydroxyacyl-CoA dehydrogenase / enoyl-CoA hydratase / 3-hydroxybutyryl-CoA epimerase: ASU2_05250.
5-Phosphoribosylamine <=> 5'-Phosphoribosylglycinamide. ATP + 5-Phosphoribosylamine + Glycine <=> ADP + Orthophosphate + 5'-Phosphoribosylglycinamide (R04144, EC 6.3.4.13). Catalysed by phosphoribosylamine---glycine ligase: ASU2_00840.
5'-Phosphoribosyl-N-formylglycinamide <=> 2-(Formamido)-N1-(5'-phosphoribosyl)acetamidine. ATP + 5'-Phosphoribosyl-N-formylglycinamide + L-Glutamine + H2O <=> ADP + Orthophosphate + 2-(Formamido)-N1-(5'-phosphoribosyl)acetamidine + L-Glutamate (R04463, EC 6.3.5.3). Catalysed by phosphoribosylformylglycinamidine synthase: ASU2_08980.
2-(Formamido)-N1-(5'-phosphoribosyl)acetamidine <=> Aminoimidazole ribotide. ATP + 2-(Formamido)-N1-(5'-phosphoribosyl)acetamidine <=> ADP + Orthophosphate + Aminoimidazole ribotide (R04208, EC 6.3.3.1). Catalysed by phosphoribosylformylglycinamidine cyclo-ligase: ASU2_05795.
Aminoimidazole ribotide <=> 5-Carboxyamino-1-(5-phospho-D-ribosyl)imidazole. ATP + Aminoimidazole ribotide + HCO3- <=> ADP + Orthophosphate + 5-Carboxyamino-1-(5-phospho-D-ribosyl)imidazole (R07404, EC 6.3.4.18). Catalysed by 5-(carboxyamino)imidazole ribonucleotide synthase: ASU2_03745.
5-Carboxyamino-1-(5-phospho-D-ribosyl)imidazole <=> 1-(5-Phospho-D-ribosyl)-5-amino-4-imidazolecarboxylate (R07405, EC 5.4.99.18). Catalysed by 5-(carboxyamino)imidazole ribonucleotide mutase: purE (ASU2_03755).
1-(5-Phospho-D-ribosyl)-5-amino-4-imidazolecarboxylate <=> 1-(5'-Phosphoribosyl)-5-amino-4-(N-succinocarboxamide)-imidazole. ATP + 1-(5-Phospho-D-ribosyl)-5-amino-4-imidazolecarboxylate + L-Aspartate <=> ADP + Orthophosphate + 1-(5'-Phosphoribosyl)-5-amino-4-(N-succinocarboxamide)-imidazole (R04591, EC 6.3.2.6). Catalysed by phosphoribosylaminoimidazole-succinocarboxamide synthase: ASU2_11195.
1-(5'-Phosphoribosyl)-5-amino-4-(N-succinocarboxamide)-imidazole <=> 1-(5'-Phosphoribosyl)-5-amino-4-imidazolecarboxamide. 1-(5'-Phosphoribosyl)-5-amino-4-(N-succinocarboxamide)-imidazole <=> Fumarate + 1-(5'-Phosphoribosyl)-5-amino-4-imidazolecarboxamide (R04559, EC 4.3.2.2). Catalysed by adenylosuccinate lyase: ASU2_04785.
1-(5'-Phosphoribosyl)-5-amino-4-imidazolecarboxamide <=> 1-(5'-Phosphoribosyl)-5-formamido-4-imidazolecarboxamide. 10-Formyltetrahydrofolate + 1-(5'-Phosphoribosyl)-5-amino-4-imidazolecarboxamide <=> Tetrahydrofolate + 1-(5'-Phosphoribosyl)-5-formamido-4-imidazolecarboxamide (R04560, EC 2.1.2.3). Catalysed by phosphoribosylaminoimidazolecarboxamide formyltransferase / IMP cyclohydrolase: purH.
5'-Phosphoribosylglycinamide <=> 5'-Phosphoribosyl-N-formylglycinamide. Formate + ATP + 5'-Phosphoribosylglycinamide <=> ADP + Orthophosphate + 5'-Phosphoribosyl-N-formylglycinamide (R06974, EC 6.3.1.21). Catalysed by phosphoribosylglycinamide formyltransferase 2: purT (ASU2_05875).
(2S,3S)-3-Hydroxy-2-methylbutanoyl-CoA <=> 2-Methylacetoacetyl-CoA. (2S,3S)-3-Hydroxy-2-methylbutanoyl-CoA + NAD+ <=> 2-Methylacetoacetyl-CoA + NADH + H+ (R04203, EC 1.1.1.35). Catalysed by 3-hydroxyacyl-CoA dehydrogenase / enoyl-CoA hydratase / 3-hydroxybutyryl-CoA epimerase: ASU2_05250.
(2S,3S)-3-Hydroxy-2-methylbutanoyl-CoA <=> 2-Methylbut-2-enoyl-CoA. (2S,3S)-3-Hydroxy-2-methylbutanoyl-CoA <=> 2-Methylbut-2-enoyl-CoA + H2O (R04204, EC 4.2.1.17). Catalysed by 3-hydroxyacyl-CoA dehydrogenase / enoyl-CoA hydratase / 3-hydroxybutyryl-CoA epimerase: ASU2_05250.
2-Octaprenyl-6-methoxy-1,4-benzoquinone <=> 2-Octaprenyl-3-methyl-6-methoxy-1,4-benzoquinone. 2-Octaprenyl-6-methoxy-1,4-benzoquinone + S-Adenosyl-L-methionine <=> 2-Octaprenyl-3-methyl-6-methoxy-1,4-benzoquinone + S-Adenosyl-L-homocysteine (R04990). Catalysed by demethylmenaquinone methyltransferase / 2-methoxy-6-polyprenyl-1,4-benzoquinol methylase: ASU2_07315.
2-Octaprenyl-3-methyl-5-hydroxy-6-methoxy-1,4-benzoquinone <=> Ubiquinone-8. 2-Octaprenyl-3-methyl-5-hydroxy-6-methoxy-1,4-benzoquinone + S-Adenosyl-L-methionine <=> Ubiquinone-8 + S-Adenosyl-L-homocysteine (R05614, EC 2.1.1.64). Catalysed by 2-polyprenyl-6-hydroxyphenyl methylase / 3-demethylubiquinone-9 3-methyltransferase: ASU2_01485.
Links Sinigrin and Sinigrin-6-phosphate. Sinigrin + Protein N(pi)-phospho-L-histidine <=> Sinigrin-6-phosphate + Protein histidine (R13791, EC 2.7.1.-). Catalysed by beta-glucoside PTS system EIICBA component: ASU2_08200.
UDP-glucose <=> D-Glucose 1-phosphate. UTP + D-Glucose 1-phosphate <=> Diphosphate + UDP-glucose (R00289, EC 2.7.7.9). Catalysed by UTP--glucose-1-phosphate uridylyltransferase: ASU2_03800.
D-Fructose <=> D-Fructose 6-phosphate. ATP + D-Fructose <=> ADP + D-Fructose 6-phosphate (R00760, EC 2.7.1.4). Catalysed by fructokinase: ASU2_07225.
Sucrose <=> D-Fructose. Sucrose + H2O <=> D-Fructose + D-Glucose (R00801, EC 3.2.1.26). Catalysed by beta-fructofuranosidase: ASU2_07230.
Enzyme N6-(dihydrolipoyl)lysine + NAD+ <=> Enzyme N6-(lipoyl)lysine + NADH + H+ (R07618, EC 1.8.1.4). Catalysed by dihydrolipoyl dehydrogenase: ASU2_03115.
Sinigrin-6-phosphate + H2O <=> Allyl isothiocyanate + Sulfate + D-Glucose 6-phosphate (R13792, EC 3.2.1.86). Catalysed by 6-phospho-beta-glucosidase: ASU2_08215.

Other genes on the map:
ASU2_06785: rhodanese-related sulfur transferase [K02439; EC 2.8.1.1]
ASU2_10655: phosphate acyltransferase [K03621; EC 2.3.1.274]

Modules complete in this genome:
Valine/isoleucine biosynthesis, pyruvate => valine / 2-oxobutanoate => isoleucine (M00019)
Cysteine biosynthesis, serine => cysteine (M00021)
Shikimate pathway, phosphoenolpyruvate + erythrose-4P => chorismate (M00022)
Tryptophan biosynthesis, chorismate => tryptophan (M00023)
Histidine biosynthesis, PRPP => histidine (M00026)
Menaquinone biosynthesis, chorismate (+ polyprenyl-PP) => menaquinol (M00116)
Ubiquinone biosynthesis, prokaryotes, chorismate (+ polyprenyl-PP) => ubiquinol (M00117)
Threonine biosynthesis, aspartate => homoserine => threonine (M00018)
Heme biosynthesis, plants and bacteria, glutamate => heme (M00121)
Leucine biosynthesis, 2-oxoisovalerate => 2-oxoisocaproate (M00432)
Siroheme biosynthesis, glutamyl-tRNA => siroheme (M00846)
